Path2Models BMID000000140472: Glycine, serine and threonine metabolism
Organism: Staphylococcus aureus (strain USA300 / TCH1516)
26 reactions and 31 genes.
The model assigns no subsystems; reactions are grouped by the KEGG pathway of their KEGG reaction, so a group may be only a fragment of its pathway. Arrows are two-way because the pipeline did not curate directions.

- ATP + L-aspartate(1-) <-> 4-phosphonato-L-aspartic acid(2-) + ADP in the intracellular. ATP:L-aspartate 4-phosphotransferase (EC 2.7.2.4), encoded by USA300HOU_1271 or USA300HOU_1328. KEGG R00480.
- H(+) + 4-phosphonato-L-aspartic acid(2-) + NADPH <-> L-aspartate 4-semialdehyde + NADP(+) + phosphate in the intracellular. L-Aspartate-4-semialdehyde:NADP+ oxidoreductase (phosphorylating) (EC 1.2.1.11), encoded by USA300HOU_1329. KEGG R02291.
- H(+) + NADH(2-) + L-aspartate 4-semialdehyde <-> L-homoserine zwitterion + NAD(+) in the intracellular. L-Homoserine:NAD+ oxidoreductase (EC 1.1.1.3), encoded by USA300HOU_1273. KEGG R01773.
- H(+) + O-phosphonato-L-homoserine(2-) + ADP <-> ATP + L-homoserine zwitterion in the intracellular. ATP:L-homoserine O-phosphotransferase (EC 2.7.1.39), encoded by USA300HOU_1275. KEGG R01771.
- H(+) + L-aspartate 4-semialdehyde + NADPH <-> L-homoserine zwitterion + NADP(+) in the intracellular. L-homoserine:NADP+ oxidoreductase (EC 1.1.1.3), encoded by USA300HOU_1273. KEGG R01775.
- H2O + betaine aldehyde + NADP(+) <-> 2 H(+) + betaine + NADPH in the intracellular. p-Cumic alcohol:NADP+ oxidoreductase (EC 1.2.1.8), encoded by USA300HOU_2606. KEGG R02566.
- H2O + betaine aldehyde + NAD(+) <-> 2 H(+) + NADH(2-) + betaine in the intracellular. p-cumic alcohol:NAD+ oxidoreductase (EC 1.2.1.3, 1.2.1.8), encoded by USA300HOU_2606. KEGG R02565.
- homocysteine zwitterion + betaine <-> N,N-dimethylglycine zwitterion + L-methionine zwitterion in the intracellular. Trimethylaminoacetate:L-homosysteine S-methyltransferase (EC 2.1.1.5), encoded by USA300HOU_0377 or USA300HOU_0378. KEGG R02821.
- H(+) + NADH(2-) + 3-phospho-hydroxypyruvate <-> 3-phospho-D-glycerate + NAD(+) in the intracellular. 3-Phospho-D-glycerate:NAD+ 2-oxidoreductase (EC 1.1.1.95), encoded by USA300HOU_1712. KEGG R01513.
- 3-phospho-D-glycerate <-> 2-phospho-D-glycerate in the intracellular. 2-Phospho-D-glycerate 2,3-phosphomutase (EC 5.4.2.1, 5.4.2.4), encoded by USA300HOU_0399 or USA300HOU_0805 or USA300HOU_0831 or USA300HOU_2398. KEGG R01518.
- H(+) + 3-phospho-D-glycerate + ADP <-> D-glycerate + ATP in the intracellular. ATP:(R)-glycerate 3-phosphotransferase (EC 2.7.1.31), encoded by USA300HOU_0769 or USA300HOU_2418. KEGG R01514.
- H(+) + NADH(2-) + lipoylprotein <-> dihydrolipoylprotein + NAD(+) in the intracellular. dihydrolipoylprotein:NAD+ oxidoreductase (EC 1.8.1.4), encoded by USA300HOU_1039 or USA300HOU_1520. KEGG R03815.
- NH4(+) + dihydrolipoylprotein + (6R)-5,10-methylenetetrahydrofolate <-> (6S)-5,6,7,8-tetrahydrofolate + S(8)-aminomethyldihydrolipoylprotein in the intracellular. S-aminomethyldihydrolipoylprotein:(6S)-tetrahydrofolate aminomethyltransferase (ammonia-forming) (EC 2.1.2.10), encoded by USA300HOU_1538 or USA300HOU_2103. KEGG R04125.
- CO(2) + S(8)-aminomethyldihydrolipoylprotein <-> glycine + lipoylprotein in the intracellular. glycine:lipoylprotein oxidoreductase (decarboxylating and acceptor-aminomethylating) (EC 1.4.4.2), encoded by USA300HOU_1536 or USA300HOU_1537. KEGG R03425.
- glycine + acetaldehyde <-> L-allothreonine zwitterion in the intracellular. L-Allothreonine acetaldehyde-lyase (EC 4.1.2.48, 4.1.2.49, 4.1.2.5), encoded by USA300HOU_1260. KEGG R06171.
- (6R)-5,10-methylenetetrahydrofolate + H2O + glycine <-> L-serine + (6S)-5,6,7,8-tetrahydrofolate in the intracellular. 5,10-Methylenetetrahydrofolate:glycine hydroxymethyltransferase (EC 2.1.2.1), encoded by USA300HOU_2103 or USA300HOU_1538. KEGG R00945.
- NH4(+) + pyruvate <-> L-serine in the intracellular. L-serine ammonia-lyase (EC 4.2.1.13, 4.3.1.15, 4.3.1.17, 4.3.1.19), encoded by USA300HOU_2521 or USA300HOU_2522 or USA300HOU_1375 or USA300HOU_2056. KEGG R00220.
- H2O + D-glyceraldehyde 3-phosphate + L-tryptophan zwitterion <-> L-serine + (1S,2R)-1-C-(indol-3-yl)glycerol 3-phosphate(2-) in the intracellular. L-serine hydro-lyase [adding 1-C-(indol-3-yl)glycerol 3-phosphate; L-tryptophan and glyceraldehyde-3-phosphate-forming] (EC 4.2.1.20), encoded by USA300HOU_1307 or USA300HOU_1308. KEGG R02722.
- L-serine + glyoxylate <-> glycine + 3-hydroxypyruvate in the intracellular. L-Serine:glyoxylate aminotransferase (EC 2.6.1.45), encoded by USA300HOU_2103. KEGG R00588.
- glycine + acetaldehyde <-> L-threonine zwitterion in the intracellular. L-threonine acetaldehyde-lyase (glycine-forming) (EC 4.1.2.48, 4.1.2.5), encoded by USA300HOU_1260. KEGG R00751.
- NH4(+) + 2-oxobutanoate <-> L-threonine zwitterion in the intracellular. L-threonine ammonia-lyase (2-oxobutanoate-forming) (EC 4.3.1.19), encoded by USA300HOU_1375 or USA300HOU_2056. KEGG R00996.
- O-phosphonato-L-homoserine(2-) + H2O <-> L-threonine zwitterion + phosphate in the intracellular. O-phospho-L-homoserine phosphate-lyase (adding water;L-threonine-forming) (EC 4.2.3.1, 4.2.99.2), encoded by USA300HOU_1274. KEGG R01466.
- H(+) + CoA + L-2-amino-3-oxobutanoate <-> acetyl-CoA(4-) + glycine in the intracellular. Acetyl-CoA:glycine C-acetyltransferase (EC 2.3.1.29, 2.3.1.37), encoded by USA300HOU_0543. KEGG R00371.
- H(+) + NADH(2-) + betaine aldehyde <-> NAD(+) + choline in the intracellular. R08557 (EC 1.1.1.-, 1.1.1.1, 1.1.99.1), encoded by USA300HOU_2605. KEGG R08557.
- choline + an oxidized electron acceptor <-> AH2 + betaine aldehyde in the intracellular. choline:acceptor 1-oxidoreductase (EC 1.1.99.1), encoded by USA300HOU_2605. KEGG R01025.
- H(+) + betaine aldehyde + NADPH <-> NADP(+) + choline in the intracellular. R08558 (EC 1.1.1.-, 1.1.1.1), encoded by USA300HOU_2605. KEGG R08558.

Genes: USA300HOU_0399, USA300HOU_0805, USA300HOU_0831, USA300HOU_2398, USA300HOU_2605, USA300HOU_2606, USA300HOU_0769, USA300HOU_2418, USA300HOU_1712, USA300HOU_1260, USA300HOU_1271, USA300HOU_1328, USA300HOU_2103, USA300HOU_1538, USA300HOU_1375, USA300HOU_2056, USA300HOU_1274, USA300HOU_0543, USA300HOU_1329, USA300HOU_2521, USA300HOU_2522, USA300HOU_1275, USA300HOU_1536, USA300HOU_1537, USA300HOU_1273, USA300HOU_1039, USA300HOU_1520, USA300HOU_1307, USA300HOU_1308, USA300HOU_0377, USA300HOU_0378